Transport, extracellular in Enterococcus faecalis OG1X (part 1 of 2)
Subsystem of AGORA2 Enterococcus faecalis OG1X, a genome-scale metabolic model of Enterococcus faecalis OG1X, version 2.01. It holds 176 reactions and 186 genes.

1. 1,5-Diaminopentane (cadaverine) export
   1,5-Diaminopentane [cytosol] → 1,5-Diaminopentane [extracellular space]

2. 2-Oxobutanoate transport via proton symport, reversible
   2-Oxobutanoate [extracellular space] + H+ [extracellular space] ⇌ 2-Oxobutanoate [cytosol] + H+ [cytosol]

3. 4-aminobenzoic acid transport via proton symport
   4-Aminobenzoate [extracellular space] + H+ [extracellular space] → 4-Aminobenzoate [cytosol] + H+ [cytosol]

4. 5-Fluorouracil transport via Faciliated Diffusion
   5-Fluorouracil [extracellular space] ⇌ 5-Fluorouracil [cytosol]

5. Acetaldehyde Reversible Transport
   Acetaldehyde [extracellular space] ⇌ Acetaldehyde [cytosol]

6. N-acetylglucosamine transport via proton symport irreversible
   N-acetyl-D-glucosamine [extracellular space] + H+ [extracellular space] → N-acetyl-D-glucosamine [cytosol] + H+ [cytosol]

7. N-Acetyl-D-glucosamine transport via PEP:Pyr PTS, EC 2.7.1.69
   N-acetyl-D-glucosamine [extracellular space] + Phosphoenolpyruvate [cytosol] → N-acetyl-D-glucosamine 6-phosphate(2-) [cytosol] + Pyruvate [cytosol]
   Genes: OG1X_RS11465 and unknown gene and OG1X_RS11465 and OG1X_RS09910

8. Transport of Pyruvate Reversible via Proton Symport
   H+ [extracellular space] + Pyruvate [extracellular space] ⇌ H+ [cytosol] + Pyruvate [cytosol]

9. R acetoin diffusion
   (R)-Acetoin [extracellular space] ⇌ (R)-Acetoin [cytosol]

10. acetate transporter
   Acetate [extracellular space] ⇌ Acetate [cytosol]

11. adenine transport in via proton symport
   Adenine [extracellular space] + H+ [extracellular space] → Adenine [cytosol] + H+ [cytosol]

12. Adenosine Transport Cnt3
   Adenosine [extracellular space] + H+ [extracellular space] ⇌ Adenosine [cytosol] + H+ [cytosol]

13. Adenosylcobalamin transport via ABC system
   Adenosylcobalamin [extracellular space] + ATP [cytosol] + H2O [cytosol] → Adenosylcobalamin [cytosol] + ADP [cytosol] + H+ [cytosol] + phosphate [cytosol]
   Genes: 1027372.3.1933_55.peg or 1027372.3.1934_56.peg

14. L-alanyl-L-aspartate transport via ABC system
   L-alanyl-L-aspartate [extracellular space] + ATP [cytosol] + H2O [cytosol] → ADP [cytosol] + L-alanyl-L-aspartate [cytosol] + H+ [cytosol] + phosphate [cytosol]
   Genes: (OG1X_RS08055 or OG1X_RS10985) or (OG1X_RS08045 or OG1X_RS10975) or (OG1X_RS10990 or OG1X_RS08050) or (OG1X_RS11475 or OG1X_RS15155 or OG1X_RS10690 or OG1X_RS14435 or OG1X_RS13845 or OG1X_RS08030 or OG1X_RS09470 or OG1X_RS08495 or OG1X_RS12640 or OG1X_RS10970 or OG1X_RS10885)

15. L-alanyl-L-glutamine transport via ABC system
   L-alanyl-L-glutamine [extracellular space] + ATP [cytosol] + H2O [cytosol] → ADP [cytosol] + L-alanyl-L-glutamine [cytosol] + H+ [cytosol] + phosphate [cytosol]
   Genes: (OG1X_RS10985 or OG1X_RS08055) or (OG1X_RS10975 or OG1X_RS08045) or (OG1X_RS08050 or OG1X_RS10990) or (OG1X_RS15155 or OG1X_RS14435 or OG1X_RS13845 or OG1X_RS10690 or OG1X_RS08030 or OG1X_RS09470 or OG1X_RS11475 or OG1X_RS10885 or OG1X_RS08495 or OG1X_RS10970 or OG1X_RS12640)

16. L-alanyl-L-glutamate transport via ABC system
   L-alanyl-L-glutamate [extracellular space] + ATP [cytosol] + H2O [cytosol] → ADP [cytosol] + L-alanyl-L-glutamate [cytosol] + H+ [cytosol] + phosphate [cytosol]
   Genes: (OG1X_RS08055 or OG1X_RS10985) or (OG1X_RS10975 or OG1X_RS08045) or (OG1X_RS10990 or OG1X_RS08050) or (OG1X_RS11475 or OG1X_RS13845 or OG1X_RS15155 or OG1X_RS14435 or OG1X_RS10690 or OG1X_RS08030 or OG1X_RS09470 or OG1X_RS08495 or OG1X_RS10970 or OG1X_RS12640 or OG1X_RS10885)

17. L-alanylglycine transport via ABC system
   L-alanylglycine [extracellular space] + ATP [cytosol] + H2O [cytosol] → ADP [cytosol] + L-alanylglycine [cytosol] + H+ [cytosol] + phosphate [cytosol]
   Genes: (OG1X_RS08055 or OG1X_RS10985) or (OG1X_RS10975 or OG1X_RS08045) or (OG1X_RS08050 or OG1X_RS10990) or (OG1X_RS09470 or OG1X_RS14435 or OG1X_RS15155 or OG1X_RS13845 or OG1X_RS08030 or OG1X_RS10690 or OG1X_RS11475 or OG1X_RS10885 or OG1X_RS08495 or OG1X_RS10970 or OG1X_RS12640)

18. L-alanyl-L-histidine transport via ABC system
   L-alanyl-L-histidine [extracellular space] + ATP [cytosol] + H2O [cytosol] → ADP [cytosol] + L-alanyl-L-histidine [cytosol] + H+ [cytosol] + phosphate [cytosol]
   Genes: (OG1X_RS10985 or OG1X_RS08055) or (OG1X_RS08045 or OG1X_RS10975) or (OG1X_RS10990 or OG1X_RS08050) or (OG1X_RS09470 or OG1X_RS15155 or OG1X_RS14435 or OG1X_RS13845 or OG1X_RS10690 or OG1X_RS08030 or OG1X_RS11475 or OG1X_RS10885 or OG1X_RS08495 or OG1X_RS10970 or OG1X_RS12640)

19. L-alanyl-L-leucine transport via ABC system
   L-alanyl-L-leucine [extracellular space] + ATP [cytosol] + H2O [cytosol] → ADP [cytosol] + L-alanyl-L-leucine [cytosol] + H+ [cytosol] + phosphate [cytosol]
   Genes: (OG1X_RS10985 or OG1X_RS08055) or (OG1X_RS10975 or OG1X_RS08045) or (OG1X_RS10990 or OG1X_RS08050) or (OG1X_RS10885 or OG1X_RS12640 or OG1X_RS10970 or OG1X_RS08495 or OG1X_RS09470 or OG1X_RS14435 or OG1X_RS15155 or OG1X_RS08030 or OG1X_RS13845 or OG1X_RS10690 or OG1X_RS11475)

20. Transport of Alanine via Pat4
   L-alanine [extracellular space] ⇌ L-alanine [cytosol]
   Genes: 1027372.3.785.peg

21. L-alanyl-L-threonine transport via ABC system
   L-alanyl-L-threonine [extracellular space] + ATP [cytosol] + H2O [cytosol] → ADP [cytosol] + L-alanyl-L-threonine [cytosol] + H+ [cytosol] + phosphate [cytosol]
   Genes: (OG1X_RS10985 or OG1X_RS08055) or (OG1X_RS08045 or OG1X_RS10975) or (OG1X_RS10990 or OG1X_RS08050) or (OG1X_RS09470 or OG1X_RS15155 or OG1X_RS14435 or OG1X_RS08030 or OG1X_RS13845 or OG1X_RS10690 or OG1X_RS11475 or OG1X_RS10885 or OG1X_RS10970 or OG1X_RS12640 or OG1X_RS08495)

22. Allatoin transport in via proton symport
   Allantoin [extracellular space] + H+ [extracellular space] ⇌ Allantoin [cytosol] + H+ [cytosol]
   Genes: OG1X_RS04015 or (WP_002413916.1 or OG1X_RS12805)

23. arbutin transport via PEP:Pyr PTS
   Arbutin [extracellular space] + Phosphoenolpyruvate [cytosol] → Arbutin 6-phosphate [cytosol] + Pyruvate [cytosol]
   Genes: unknown gene and (OG1X_RS03740 or OG1X_RS06660 or OG1X_RS13395) and (OG1X_RS03740 or OG1X_RS06660 or OG1X_RS13395) and (OG1X_RS06660 or OG1X_RS03740 or OG1X_RS13395) and OG1X_RS09910

24. L-arabinose transport via ABC system, EC 3.6.3.17
   L-arabinose [extracellular space] + ATP [cytosol] + H2O [cytosol] → ADP [cytosol] + L-arabinose [cytosol] + H+ [cytosol] + phosphate [cytosol]
   Genes: (OG1X_RS15280 and OG1X_RS15275 and OG1X_RS15285) or OG1X_RS08180

25. L-arginine transport via ABC system, EC 3.6.3.21
   L-arginine [extracellular space] + ATP [cytosol] + H2O [cytosol] → ADP [cytosol] + L-arginine [cytosol] + H+ [cytosol] + phosphate [cytosol]
   Genes: 1027372.3.875_30.peg

26. Y+Lat2 Utilized Transport
   L-arginine [extracellular space] + Ornithine [cytosol] ⇌ L-arginine [cytosol] + Ornithine [extracellular space]
   Genes: 1027372.3.2365.peg

27. L arginine transport in via proton symport
   L-arginine [extracellular space] + H+ [extracellular space] → L-arginine [cytosol] + H+ [cytosol]

28. arsenobetaine transport in via ABC system
   Arsenobetaine [extracellular space] + ATP [cytosol] + H2O [cytosol] → ADP [cytosol] + Arsenobetaine [cytosol] + H+ [cytosol] + phosphate [cytosol]
   Genes: OG1X_RS06380 and OG1X_RS06375 and OG1X_RS06380

29. L-asparagine reversible transport via proton symport
   L-asparagine [extracellular space] + H+ [extracellular space] ⇌ L-asparagine [cytosol] + H+ [cytosol]

30. L-aspartate reversible transport via proton symport
   L-aspartate [extracellular space] + H+ [extracellular space] ⇌ L-aspartate [cytosol] + H+ [cytosol]

31. Calcium transport via proton antiport, irreversible
   calcium(2+) [extracellular space] + H+ [cytosol] → calcium(2+) [cytosol] + H+ [extracellular space]

32. Cob(1)alamin transport via ABC system, EC 3.6.3.33
   ATP [cytosol] + Cob(I)alamin [extracellular space] + H2O [cytosol] → ADP [cytosol] + Cob(I)alamin [cytosol] + H+ [cytosol] + phosphate [cytosol]
   Genes: unknown gene and OG1X_RS13240 and OG1X_RS13250 and OG1X_RS13245

33. Cob(II)alamin transport via ABC system
   ATP [cytosol] + Cob(II)alamin [extracellular space] + H2O [cytosol] → ADP [cytosol] + Cob(II)alamin [cytosol] + H+ [cytosol] + phosphate [cytosol]
   Genes: OG1X_RS13245 and OG1X_RS13250 and OG1X_RS13240

34. cadmium transport out via ABC system, EC 3.6.3.3, 3.6.3.46
   ATP [cytosol] + Cadmium [cytosol] + H2O [cytosol] → ADP [cytosol] + Cadmium [extracellular space] + H+ [cytosol] + phosphate [cytosol]
   Genes: OG1X_RS03625 or OG1X_RS07880 or OG1X_RS03935 or OG1X_RS11680 or OG1X_RS09405

35. cellobiose transport via PEPPyr PTS
   cellobiose [extracellular space] + Phosphoenolpyruvate [cytosol] → 6-Phospho-beta-D-glucosyl-(1,4)-D-glucose [cytosol] + Pyruvate [cytosol]
   Genes: (OG1X_RS13630 and (OG1X_RS08615 or OG1X_RS11915 or OG1X_RS13635 or OG1X_RS11375 or OG1X_RS06765 or OG1X_RS13610)) or (OG1X_RS11920 or OG1X_RS13625 or OG1X_RS14540 or OG1X_RS13605)

36. L-cysteinylglycine transport via ABC system
   ATP [cytosol] + L-cysteinylglycine [extracellular space] + H2O [cytosol] → ADP [cytosol] + L-cysteinylglycine [cytosol] + H+ [cytosol] + phosphate [cytosol]
   Genes: (OG1X_RS08055 or OG1X_RS10985) or (OG1X_RS10975 or OG1X_RS08045) or (OG1X_RS08050 or OG1X_RS10990) or (OG1X_RS11475 or OG1X_RS14435 or OG1X_RS15155 or OG1X_RS10690 or OG1X_RS13845 or OG1X_RS08030 or OG1X_RS09470 or OG1X_RS08495 or OG1X_RS10970 or OG1X_RS12640 or OG1X_RS10885)

37. choline transport via ABC system
   ATP [cytosol] + Choline [extracellular space] + H2O [cytosol] → ADP [cytosol] + Choline [cytosol] + H+ [cytosol] + phosphate [cytosol]
   Genes: OG1X_RS07835 and OG1X_RS07830 and OG1X_RS07845 and OG1X_RS07840

38. Choline ABC transport
   ATP [cytosol] + Choline sulfate [extracellular space] + H2O [cytosol] → ADP [cytosol] + Choline sulfate [cytosol] + H+ [cytosol] + phosphate [cytosol]
   Genes: OG1X_RS07840 and OG1X_RS07830 and OG1X_RS07835 and OG1X_RS07845

39. citrate transport in via proton symport
   Citrate [extracellular space] + H+ [extracellular space] → Citrate [cytosol] + H+ [cytosol]

40. CO2 Transporter via Diffusion
   CO2 [extracellular space] ⇌ CO2 [cytosol]

41. cobalt transport in/out via permease (no H+)
   Co2+ [cytosol] ⇌ Co2+ [extracellular space]
   Genes: OG1X_RS08440

42. L-carnitine transport via ABC system
   ATP [cytosol] + L-Carnitine [extracellular space] + H2O [cytosol] → ADP [cytosol] + L-Carnitine [cytosol] + H+ [cytosol] + phosphate [cytosol]
   Genes: OG1X_RS07830 and OG1X_RS07835 and OG1X_RS07845 and OG1X_RS07840

43. cytosine transport in via proton symport
   cytosine [extracellular space] + H+ [extracellular space] → cytosine [cytosol] + H+ [cytosol]
   Genes: (WP_002413295.1 and unknown gene) or OG1X_RS04015

44. Crotono-betaine ABC transport
   ATP [cytosol] + crotonobetaine [extracellular space] + H2O [cytosol] → ADP [cytosol] + crotonobetaine [cytosol] + H+ [cytosol] + phosphate [cytosol]
   Genes: OG1X_RS06380 and OG1X_RS06380 and OG1X_RS06375

45. L-cysteine reversible transport via proton symport
   L-cysteine [extracellular space] + H+ [extracellular space] ⇌ L-cysteine [cytosol] + H+ [cytosol]

46. Dextrin uptake via ABC transporter
   ATP [cytosol] + Dextrin [extracellular space] + H2O [cytosol] → ADP [cytosol] + Dextrin [cytosol] + H+ [cytosol] + phosphate [cytosol]

47. Gemcitabine (2,2-difluorodeoxycytidine) Purine nucleoside ABC transporter
   ATP [cytosol] + Gemcitabine [extracellular space] + H2O [cytosol] → ADP [cytosol] + Gemcitabine [cytosol] + H+ [cytosol] + phosphate [cytosol]
   Genes: 1027372.3.2387_22.peg or 1027372.3.2388_22.peg or 1027372.3.2389_23.peg or 1027372.3.2390_24.peg or 1027372.3.2391_25.peg

48. 2,2-Difluorodeoxyuridine export
   2,2-Difluorodeoxyuridine [cytosol] → 2,2-Difluorodeoxyuridine [extracellular space]
   Genes: 1027372.3.2387_22.peg or 1027372.3.2388_22.peg or 1027372.3.2389_23.peg or 1027372.3.2390_24.peg or 1027372.3.2391_25.peg

49. L-Dopa/Dopamine antiport
   L-dopa [extracellular space] + Dopamine [cytosol] ⇌ L-dopa [cytosol] + Dopamine [extracellular space]
   Genes: 1027372.3.632.peg

50. L-Dopa/Dopamine antiport via Na+ and proton
   L-dopa [extracellular space] + Dopamine [cytosol] + H+ [cytosol] + Sodium [extracellular space] ⇌ L-dopa [cytosol] + Dopamine [extracellular space] + H+ [extracellular space] + Sodium [cytosol]
   Genes: 1027372.3.631.peg

51. Deoxyribose transport via ABC system
   ATP [cytosol] + 2-deoxy-D-ribose [extracellular space] + H2O [cytosol] → ADP [cytosol] + 2-deoxy-D-ribose [cytosol] + H+ [cytosol] + phosphate [cytosol]
   Genes: OG1X_RS16390 and unknown genes

52. Ethanolamine transport in via proton symport
   Ethanolamine [extracellular space] + H+ [extracellular space] → Ethanolamine [cytosol] + H+ [cytosol]
   Genes: OG1X_RS13340

53. ethanol reversible transport via proton symport
   Ethanol [extracellular space] + H+ [extracellular space] ⇌ Ethanol [cytosol] + H+ [cytosol]

54. 5-fluorocytosine transport via Faciliated Diffusion
   5-Fluorocytosine [extracellular space] ⇌ 5-Fluorocytosine [cytosol]

55. iron (II) transport via ABC system
   ATP [cytosol] + Fe2+ [extracellular space] + H2O [cytosol] → ADP [cytosol] + Fe2+ [cytosol] + H+ [cytosol] + phosphate [cytosol]
   Genes: OG1X_RS06830 or WP_002355363.1

56. iron (III) transport via ABC system, EC 3.6.3.30
   ATP [cytosol] + Fe3+ [extracellular space] + H2O [cytosol] → ADP [cytosol] + Fe3+ [cytosol] + H+ [cytosol] + phosphate [cytosol]

57. Ferrichrome transport via ABC module
   ATP [cytosol] + Ferrichrome [extracellular space] + H2O [cytosol] → ADP [cytosol] + Ferrichrome [cytosol] + H+ [cytosol] + phosphate [cytosol]
   Genes: (OG1X_RS10890 and (OG1X_RS10905 or OG1X_RS10900) and OG1X_RS10895) or (OG1X_RS15550 and unknown genes

58. Folate Transport by ABCa11
   ATP [cytosol] + Folate [cytosol] + H2O [cytosol] → ADP [cytosol] + Folate [extracellular space] + H+ [cytosol] + phosphate [cytosol]
   Genes: 1027372.3.920_25.peg

59. Folate secretion
   Folate [cytosol] → Folate [extracellular space]

60. formate transport in via proton symport
   Formate [extracellular space] + H+ [extracellular space] ⇌ Formate [cytosol] + H+ [cytosol]
   Genes: OG1X_RS10830 or OG1X_RS11750

61. D-fructose transport via PEP:Pyr PTS
   D-Fructose [extracellular space] + Phosphoenolpyruvate [cytosol] → D-Fructose 1-phosphate [cytosol] + Pyruvate [cytosol]
   Genes: (OG1X_RS11205 or OG1X_RS11440 or OG1X_RS11450) and OG1X_RS09910 and (OG1X_RS11205 or OG1X_RS11440 or OG1X_RS11450) and unknown gene and (OG1X_RS11445 or OG1X_RS11440 or OG1X_RS11205 or OG1X_RS11450)

62. Transport of D-Fructose via Uniport
   D-Fructose [extracellular space] ⇌ D-Fructose [cytosol]

63. Galactitol transport via PEP:Pyr PTS
   galactitol [extracellular space] + Phosphoenolpyruvate [cytosol] → Galactitol 1-phosphate [cytosol] + Pyruvate [cytosol]
   Genes: unknown genes and OG1X_RS09910 and unknown genes

64. D-galactose transport via ABC system, EC 3.6.3.17
   ATP [cytosol] + D-Galactose [extracellular space] + H2O [cytosol] → ADP [cytosol] + D-Galactose [cytosol] + H+ [cytosol] + phosphate [cytosol]

65. Galactose Transport (Uniport)
   D-Galactose [extracellular space] ⇌ D-Galactose [cytosol]

66. D-glucosamine transport via PEP:Pyr PTS
   D-Glucosamine [extracellular space] + Phosphoenolpyruvate [cytosol] → D-Glucosamine 6-phosphate [cytosol] + Pyruvate [cytosol]
   Genes: OG1X_RS09910 and unknown gene

67. gbbtn[c] ABC transport
   ATP [cytosol] + gamma-butyrobetaine [extracellular space] + H2O [cytosol] → ADP [cytosol] + gamma-butyrobetaine [cytosol] + H+ [cytosol] + phosphate [cytosol]
   Genes: OG1X_RS06380 and OG1X_RS06375 and OG1X_RS06380

68. D-gluconate transport via proton symport, reversible
   D-gluconate [extracellular space] + H+ [extracellular space] ⇌ D-gluconate [cytosol] + H+ [cytosol]

69. D-glucose transport via ABC system, EC 3.6.3.17
   ATP [cytosol] + D-glucose [extracellular space] + H2O [cytosol] → ADP [cytosol] + D-glucose [cytosol] + H+ [cytosol] + phosphate [cytosol]
   Genes: (OG1X_RS15280 and OG1X_RS15285 and OG1X_RS15275) or OG1X_RS08180

70. D-glucose transport via PEP:Pyr PTS
   D-glucose [extracellular space] + Phosphoenolpyruvate [cytosol] → D-Glucose 6-phosphate [cytosol] + Pyruvate [cytosol]
   Genes: (unknown gene and OG1X_RS06110 and unknown genes and OG1X_RS06110 and OG1X_RS09910 and unknown gene) or ((OG1X_RS08275 or OG1X_RS16555) and (OG1X_RS08275 or OG1X_RS16555))

71. L-glutamate transport via proton symport, reversible
   L-glutamate [extracellular space] + H+ [extracellular space] ⇌ L-glutamate [cytosol] + H+ [cytosol]
   Genes: OG1X_RS07255

72. Glycyl-L-asparagine transport via ABC system
   ATP [cytosol] + Glycyl-L-asparagine [extracellular space] + H2O [cytosol] → ADP [cytosol] + Glycyl-L-asparagine [cytosol] + H+ [cytosol] + phosphate [cytosol]
   Genes: (OG1X_RS08055 or OG1X_RS10985) or (OG1X_RS08045 or OG1X_RS10975) or (OG1X_RS10990 or OG1X_RS08050) or (OG1X_RS09470 or OG1X_RS13845 or OG1X_RS15155 or OG1X_RS14435 or OG1X_RS08030 or OG1X_RS10690 or OG1X_RS11475 or OG1X_RS10885 or OG1X_RS08495 or OG1X_RS10970 or OG1X_RS12640)

73. Glycyl-L-aspartate transport via ABC system
   ATP [cytosol] + Glycyl-L-aspartate [extracellular space] + H2O [cytosol] → ADP [cytosol] + Glycyl-L-aspartate [cytosol] + H+ [cytosol] + phosphate [cytosol]
   Genes: (OG1X_RS10985 or OG1X_RS08055) or (OG1X_RS08045 or OG1X_RS10975) or (OG1X_RS08050 or OG1X_RS10990) or (OG1X_RS11475 or OG1X_RS09470 or OG1X_RS15155 or OG1X_RS13845 or OG1X_RS14435 or OG1X_RS08030 or OG1X_RS10690 or OG1X_RS10970 or OG1X_RS12640 or OG1X_RS08495 or OG1X_RS10885)

74. Glycine betaine transport via ABC system
   ATP [cytosol] + glycine betaine [extracellular space] + H2O [cytosol] → ADP [cytosol] + glycine betaine [cytosol] + H+ [cytosol] + phosphate [cytosol]
   Genes: (OG1X_RS06380 and OG1X_RS06375 and OG1X_RS06380) or OG1X_RS10085 or OG1X_RS10080 or OG1X_RS06375

75. Gly-Cys ABC transporter
   ATP [cytosol] + Gly-Cys [extracellular space] + H2O [cytosol] → ADP [cytosol] + Gly-Cys [cytosol] + H+ [cytosol] + phosphate [cytosol]
   Genes: (OG1X_RS10985 or OG1X_RS08055) or (OG1X_RS08045 or OG1X_RS10975) or (OG1X_RS10990 or OG1X_RS08050) or (OG1X_RS09470 or OG1X_RS15155 or OG1X_RS14435 or OG1X_RS10690 or OG1X_RS13845 or OG1X_RS08030 or OG1X_RS11475 or OG1X_RS10885 or OG1X_RS08495 or OG1X_RS10970 or OG1X_RS12640)

76. Glycerol Transport via Channel
   Glycerol [cytosol] ⇌ Glycerol [extracellular space]
   Genes: WP_002357197.1 or OG1X_RS13995 or OG1X_RS14205

77. Glycyl-L-glutamine transport via ABC system
   ATP [cytosol] + Glycyl-L-glutamine [extracellular space] + H2O [cytosol] → ADP [cytosol] + Glycyl-L-glutamine [cytosol] + H+ [cytosol] + phosphate [cytosol]
   Genes: (OG1X_RS08055 or OG1X_RS10985) or (OG1X_RS08045 or OG1X_RS10975) or (OG1X_RS08050 or OG1X_RS10990) or (OG1X_RS15155 or OG1X_RS13845 or OG1X_RS14435 or OG1X_RS08030 or OG1X_RS10690 or OG1X_RS09470 or OG1X_RS11475 or OG1X_RS10885 or OG1X_RS08495 or OG1X_RS10970 or OG1X_RS12640)

78. Glycyl-L-glutamate transport via ABC system
   ATP [cytosol] + Glycyl-L-glutamate [extracellular space] + H2O [cytosol] → ADP [cytosol] + Glycyl-L-glutamate [cytosol] + H+ [cytosol] + phosphate [cytosol]
   Genes: (OG1X_RS10985 or OG1X_RS08055) or (OG1X_RS10975 or OG1X_RS08045) or (OG1X_RS10990 or OG1X_RS08050) or (OG1X_RS11475 or OG1X_RS15155 or OG1X_RS10690 or OG1X_RS14435 or OG1X_RS13845 or OG1X_RS08030 or OG1X_RS09470 or OG1X_RS08495 or OG1X_RS10970 or OG1X_RS12640 or OG1X_RS10885)

79. Transport of Glycylleucine by the Apical Pept1 Amino Acid Transporters
   Glycylleucine [extracellular space] + H+ [extracellular space] → Glycylleucine [cytosol] + H+ [cytosol]
   Genes: (OG1X_RS10985 or OG1X_RS08055) or (OG1X_RS08045 or OG1X_RS10975) or (OG1X_RS10990 or OG1X_RS08050) or (OG1X_RS08495 or OG1X_RS12640 or OG1X_RS10970 or OG1X_RS10885 or OG1X_RS11475 or OG1X_RS09470 or OG1X_RS10690 or OG1X_RS15155 or OG1X_RS14435 or OG1X_RS13845 or OG1X_RS08030)

80. Glycyl-L-methionine transport via ABC system
   ATP [cytosol] + Glycyl-L-methionine [extracellular space] + H2O [cytosol] → ADP [cytosol] + Glycyl-L-methionine [cytosol] + H+ [cytosol] + phosphate [cytosol]
   Genes: (OG1X_RS08055 or OG1X_RS10985) or (OG1X_RS08045 or OG1X_RS10975) or (OG1X_RS08050 or OG1X_RS10990) or (OG1X_RS12640 or OG1X_RS10970 or OG1X_RS08495 or OG1X_RS10885 or OG1X_RS11475 or OG1X_RS09470 or OG1X_RS15155 or OG1X_RS14435 or OG1X_RS08030 or OG1X_RS13845 or OG1X_RS10690)

81. Glycyl-L-phenylalanine transport via ABC system
   ATP [cytosol] + Glycylphenylalanine [extracellular space] + H2O [cytosol] → ADP [cytosol] + Glycylphenylalanine [cytosol] + H+ [cytosol] + phosphate [cytosol]
   Genes: (OG1X_RS08055 or OG1X_RS10985) or (OG1X_RS08045 or OG1X_RS10975) or (OG1X_RS08050 or OG1X_RS10990) or (OG1X_RS10970 or OG1X_RS12640 or OG1X_RS08495 or OG1X_RS10885 or OG1X_RS11475 or OG1X_RS08030 or OG1X_RS15155 or OG1X_RS14435 or OG1X_RS13845 or OG1X_RS10690 or OG1X_RS09470)